2-Oxocarboxylic acid metabolism - Serratia plymuthica S13
KEGG pathway sry01210
Organism: Serratia plymuthica S13 (Prokaryotes > Bacteria > Enterobacteria > Serratia)
Projected from a reference pathway through KEGG orthologs, so not all of it need apply to this organism.
Class: Pathway map

[Valine/isoleucine biosynthesis, pyruvate => valine / 2-oxobutanoate => isoleucine (module M00019, complete in this genome)]
1. Pyruvate => (S)-2-Acetolactate. (S)-2-Acetolactate + CO2 <=> 2 Pyruvate (R00226, EC 2.2.1.6). Catalysed by acetolactate synthase I/II/III large subunit: M621_03160, M621_03230, M621_17475, M621_18230, M621_21015, M621_24750; acetolactate synthase I/III small subunit: M621_03155, ilvH (M621_03235); acetolactate synthase II small subunit: ilvM (M621_24745).
2. (S)-2-Acetolactate <=> 3-Hydroxy-3-methyl-2-oxobutanoic acid (R05071, EC 1.1.1.86). Catalysed by ketol-acid reductoisomerase: M621_24715.
3. 3-Hydroxy-3-methyl-2-oxobutanoic acid => (R)-2,3-Dihydroxy-3-methylbutanoate. (R)-2,3-Dihydroxy-3-methylbutanoate + NADP+ <=> 3-Hydroxy-3-methyl-2-oxobutanoic acid + NADPH + H+ (R04440, EC 1.1.1.86). Catalysed by ketol-acid reductoisomerase: M621_24715.
  Alternative to steps 2-3: (S)-2-Acetolactate => (R)-2,3-Dihydroxy-3-methylbutanoate. (R)-2,3-Dihydroxy-3-methylbutanoate + NADP+ <=> (S)-2-Acetolactate + NADPH + H+ (R04439, EC 1.1.1.86). Catalysed by ketol-acid reductoisomerase: M621_24715.
4. (R)-2,3-Dihydroxy-3-methylbutanoate => 3-Methyl-2-oxobutanoic acid. (R)-2,3-Dihydroxy-3-methylbutanoate <=> 3-Methyl-2-oxobutanoic acid + H2O (R04441, EC 4.2.1.9). Catalysed by dihydroxy-acid dehydratase: M621_24735.
5. 3-Methyl-2-oxobutanoic acid <=> L-Valine. L-Valine + 2-Oxoglutarate <=> 3-Methyl-2-oxobutanoic acid + L-Glutamate (R01214, EC 2.6.1.42). Catalysed by branched-chain amino acid aminotransferase: M621_24740.
6. New starting compound: 2-Oxobutanoate => (S)-2-Aceto-2-hydroxybutanoate. Pyruvate + 2-Oxobutanoate <=> (S)-2-Aceto-2-hydroxybutanoate + CO2 (R08648, EC 2.2.1.6). Catalysed by acetolactate synthase I/II/III large subunit: M621_03160, M621_03230, M621_17475, M621_18230, M621_21015, M621_24750; acetolactate synthase I/III small subunit: M621_03155, ilvH; acetolactate synthase II small subunit: ilvM.
7. (S)-2-Aceto-2-hydroxybutanoate <=> (R)-3-Hydroxy-3-methyl-2-oxopentanoate (R05069, EC 1.1.1.86). Catalysed by ketol-acid reductoisomerase: M621_24715.
8. (R)-3-Hydroxy-3-methyl-2-oxopentanoate => (R)-2,3-Dihydroxy-3-methylpentanoate. (R)-2,3-Dihydroxy-3-methylpentanoate + NADP+ <=> (R)-3-Hydroxy-3-methyl-2-oxopentanoate + NADPH + H+ (R05068, EC 1.1.1.86). Catalysed by ketol-acid reductoisomerase: M621_24715.
9. (R)-2,3-Dihydroxy-3-methylpentanoate => (S)-3-Methyl-2-oxopentanoic acid. (R)-2,3-Dihydroxy-3-methylpentanoate <=> (S)-3-Methyl-2-oxopentanoic acid + H2O (R05070, EC 4.2.1.9). Catalysed by dihydroxy-acid dehydratase: M621_24735.
10. (S)-3-Methyl-2-oxopentanoic acid <=> L-Isoleucine. L-Isoleucine + 2-Oxoglutarate <=> (S)-3-Methyl-2-oxopentanoic acid + L-Glutamate (R02199, EC 2.6.1.42). Catalysed by branched-chain amino acid aminotransferase: M621_24740.

[Citrate cycle, first carbon oxidation, oxaloacetate => 2-oxoglutarate (module M00010, complete in this genome)]
1. Oxaloacetate + Acetyl-CoA => Citrate. Citrate + CoA <=> Acetyl-CoA + H2O + Oxaloacetate (R00351, EC 2.3.3.1). Catalysed by citrate synthase: gltA (M621_06350).
2. Citrate => Isocitrate. Citrate <=> cis-Aconitate + H2O (R01325, EC 4.2.1.3). Catalysed by aconitate hydratase 2 / 2-methylisocitrate dehydratase: M621_21245; aconitate hydratase A / 2-methylisocitrate dehydratase: M621_13660. Then: Isocitrate <=> cis-Aconitate + H2O (R01900, EC 4.2.1.3). Catalysed by aconitate hydratase 2 / 2-methylisocitrate dehydratase: M621_21245; aconitate hydratase A / 2-methylisocitrate dehydratase: M621_13660. Alternatively: Citrate <=> Isocitrate (R01324, EC 4.2.1.3). Catalysed by aconitate hydratase 2 / 2-methylisocitrate dehydratase: M621_21245; aconitate hydratase A / 2-methylisocitrate dehydratase: M621_13660.
3. Isocitrate => 2-Oxoglutarate. Isocitrate + NADP+ <=> Oxalosuccinate + NADPH + H+ (R01899, EC 1.1.1.42). Catalysed by isocitrate dehydrogenase: M621_10220. Then: Oxalosuccinate <=> 2-Oxoglutarate + CO2 (R00268, EC 1.1.1.42). Catalysed by isocitrate dehydrogenase: M621_10220. Alternatively: Isocitrate + NADP+ <=> 2-Oxoglutarate + CO2 + NADPH + H+ (R00267, EC 1.1.1.42). Catalysed by isocitrate dehydrogenase: M621_10220.

[Ornithine biosynthesis, glutamate => ornithine (module M00028, complete in this genome)]
1. L-Glutamate => N-Acetyl-L-glutamate. Acetyl-CoA + L-Glutamate <=> CoA + N-Acetyl-L-glutamate (R00259, EC 2.3.1.1). Catalysed by amino-acid N-acetyltransferase: M621_20300.
2. N-Acetyl-L-glutamate => N-Acetyl-L-glutamate 5-phosphate. ATP + N-Acetyl-L-glutamate <=> ADP + N-Acetyl-L-glutamate 5-phosphate (R02649, EC 2.7.2.8). Catalysed by acetylglutamate kinase: M621_24890.
3. N-Acetyl-L-glutamate 5-phosphate => N-Acetyl-L-glutamate 5-semialdehyde. N-Acetyl-L-glutamate 5-semialdehyde + Orthophosphate + NADP+ <=> N-Acetyl-L-glutamate 5-phosphate + NADPH + H+ (R03443, EC 1.2.1.38). Catalysed by N-acetyl-gamma-glutamyl-phosphate reductase: M621_24895.
4. N-Acetyl-L-glutamate 5-semialdehyde => N-Acetylornithine. N-Acetylornithine + 2-Oxoglutarate <=> N-Acetyl-L-glutamate 5-semialdehyde + L-Glutamate (R02283, EC 2.6.1.11). Catalysed by acetylornithine/N-succinyldiaminopimelate aminotransferase: argD (M621_23885).
5. N-Acetylornithine => L-Ornithine. N-Acetylornithine + H2O <=> Acetate + L-Ornithine (R00669, EC 3.5.1.16). Catalysed by acetylornithine deacetylase: M621_24900.

[Leucine biosynthesis, 2-oxoisovalerate => 2-oxoisocaproate (module M00432, complete in this genome)]
1. 3-Methyl-2-oxobutanoic acid + Acetyl-CoA => alpha-Isopropylmalate. alpha-Isopropylmalate + CoA <=> Acetyl-CoA + 3-Methyl-2-oxobutanoic acid + H2O (R01213, EC 2.3.3.13). Catalysed by 2-isopropylmalate synthase: M621_03215, M621_09430.
2. alpha-Isopropylmalate => (2R,3S)-3-Isopropylmalate. alpha-Isopropylmalate <=> 2-Isopropylmaleate + H2O (R03968, EC 4.2.1.33). Catalysed by 3-isopropylmalate/(R)-2-methylmalate dehydratase large subunit: M621_03205; 3-isopropylmalate/(R)-2-methylmalate dehydratase small subunit: leuD (M621_03200). Then: (2R,3S)-3-Isopropylmalate <=> 2-Isopropylmaleate + H2O (R04001, EC 4.2.1.33). Catalysed by 3-isopropylmalate/(R)-2-methylmalate dehydratase large subunit: M621_03205; 3-isopropylmalate/(R)-2-methylmalate dehydratase small subunit: leuD.
3. (2R,3S)-3-Isopropylmalate => 4-Methyl-2-oxopentanoate. (2R,3S)-3-Isopropylmalate + NAD+ <=> (2S)-2-Isopropyl-3-oxosuccinate + NADH + H+ (R04426, EC 1.1.1.85). Catalysed by 3-isopropylmalate dehydrogenase: M621_03210. Then: 4-Methyl-2-oxopentanoate + CO2 <=> (2S)-2-Isopropyl-3-oxosuccinate (R01652). Non-enzymatic.

[Pyruvate oxidation, pyruvate => acetyl-CoA (module M00307, complete in this genome)]
1. Pyruvate + Thiamin diphosphate => 2-(alpha-Hydroxyethyl)thiamine diphosphate. Pyruvate + Thiamin diphosphate <=> 2-(alpha-Hydroxyethyl)thiamine diphosphate + CO2 (R00014, EC 1.2.4.1, 2.2.1.6). Catalysed by pyruvate dehydrogenase E1 component: aceE (M621_12535), aceE (M621_21265); acetolactate synthase I/II/III large subunit: M621_03160, M621_03230, M621_17475, M621_18230, M621_21015, M621_24750; acetolactate synthase I/III small subunit: M621_03155, ilvH; acetolactate synthase II small subunit: ilvM.
2. 2-(alpha-Hydroxyethyl)thiamine diphosphate + Enzyme N6-(lipoyl)lysine <=> [Dihydrolipoyllysine-residue acetyltransferase] S-acetyldihydrolipoyllysine + Thiamin diphosphate (R03270, EC 1.2.4.1). Catalysed by pyruvate dehydrogenase E1 component: aceE.
3. [Dihydrolipoyllysine-residue acetyltransferase] S-acetyldihydrolipoyllysine => Acetyl-CoA + Enzyme N6-(dihydrolipoyl)lysine. Acetyl-CoA + Enzyme N6-(dihydrolipoyl)lysine <=> CoA + [Dihydrolipoyllysine-residue acetyltransferase] S-acetyldihydrolipoyllysine (R02569, EC 2.3.1.12). Catalysed by pyruvate dehydrogenase E2 component (dihydrolipoyllysine-residue acetyltransferase): aceF (M621_12530), M621_16800, aceF (M621_21260).
  Alternative to steps 1-3: Pyruvate => Acetyl-CoA. Pyruvate + CoA + NAD+ <=> Acetyl-CoA + CO2 + NADH + H+ (R00209, EC 1.2.1.104). Catalysed by pyruvate dehydrogenase E1 component: aceE; dihydrolipoyl dehydrogenase: M621_16795, M621_21255, M621_24875; pyruvate dehydrogenase E2 component (dihydrolipoyllysine-residue acetyltransferase): aceF, M621_16800. Alternatively: 2 Reduced ferredoxin + Acetyl-CoA + CO2 + 2 H+ <=> 2 Oxidized ferredoxin + Pyruvate + CoA (R01196, EC 1.2.7.1). Catalysed by pyruvate-ferredoxin/flavodoxin oxidoreductase: M621_13420. Alternatively: Pyruvate + CoA + Oxidized flavodoxin <=> Acetyl-CoA + CO2 + Reduced flavodoxin (R10866, EC 1.2.8.1). Catalysed by pyruvate-ferredoxin/flavodoxin oxidoreductase: M621_13420.
4. Enzyme N6-(dihydrolipoyl)lysine => Enzyme N6-(lipoyl)lysine. Enzyme N6-(dihydrolipoyl)lysine + NAD+ <=> Enzyme N6-(lipoyl)lysine + NADH + H+ (R07618, EC 1.8.1.4). Catalysed by dihydrolipoyl dehydrogenase: M621_16795, M621_21255, M621_24875.

[Ectoine biosynthesis, aspartate => ectoine (module M00033, partly present)]
1. L-Aspartate => 4-Phospho-L-aspartate. ATP + L-Aspartate <=> ADP + 4-Phospho-L-aspartate (R00480, EC 2.7.2.4). Catalysed by aspartate kinase: M621_23395.
2. 4-Phospho-L-aspartate => L-Aspartate 4-semialdehyde. L-Aspartate 4-semialdehyde + Orthophosphate + NADP+ <=> 4-Phospho-L-aspartate + NADPH + H+ (R02291, EC 1.2.1.11). Catalysed by aspartate-semialdehyde dehydrogenase: M621_24220.
3. L-Aspartate 4-semialdehyde => L-2,4-Diaminobutanoate. L-Glutamate + L-Aspartate 4-semialdehyde <=> 2-Oxoglutarate + L-2,4-Diaminobutanoate (R06977, EC 2.6.1.76). Catalysed by diaminobutyrate-2-oxoglutarate transaminase: M621_12410.
4. L-2,4-Diaminobutanoate => N(gamma)-Acetyldiaminobutyrate. Reaction R06978. No gene is listed for this step.
5. N(gamma)-Acetyldiaminobutyrate => Ectoine. Reaction R06979. No gene is listed for this step.

[Isoleucine biosynthesis, pyruvate => 2-oxobutanoate (module M00535, partly present)]
1. Pyruvate => (R)-2-Methylmalate. Reaction R07399. No gene is listed for this step.
2. (R)-2-Methylmalate => 2-Methylmaleate. (R)-2-Methylmalate <=> 2-Methylmaleate + H2O (R03896, EC 4.2.1.35). Catalysed by 3-isopropylmalate/(R)-2-methylmalate dehydratase large subunit: M621_03205; 3-isopropylmalate/(R)-2-methylmalate dehydratase small subunit: leuD.
3. 2-Methylmaleate => D-erythro-3-Methylmalate. 2-Methylmaleate + H2O <=> D-erythro-3-Methylmalate (R03898, EC 4.2.1.35). Catalysed by 3-isopropylmalate/(R)-2-methylmalate dehydratase large subunit: M621_03205; 3-isopropylmalate/(R)-2-methylmalate dehydratase small subunit: leuD.
4. D-erythro-3-Methylmalate => 2-Oxobutanoate. 2-Oxobutanoate + CO2 + NADH + H+ <=> D-erythro-3-Methylmalate + NAD+ (R00994, EC 1.1.1.85). Catalysed by 3-isopropylmalate dehydrogenase: M621_03210.

[Further reactions]
  2-Oxoglutarate <=> L-Glutamate. L-Alanine + 2-Oxoglutarate <=> Pyruvate + L-Glutamate (R00258, EC 2.6.1.2). Catalysed by alanine-synthesizing transaminase: M621_17555.
  Links 2-Oxoglutarate + L-Phenylalanine and L-Glutamate + Phenylpyruvate. L-Phenylalanine + 2-Oxoglutarate <=> Phenylpyruvate + L-Glutamate (R00694, EC 2.6.1.1). Catalysed by aspartate aminotransferase: M621_08850.
  Links 2-Oxoglutarate + L-Tyrosine and L-Glutamate + 3-(4-Hydroxyphenyl)pyruvate. L-Tyrosine + 2-Oxoglutarate <=> 3-(4-Hydroxyphenyl)pyruvate + L-Glutamate (R00734, EC 2.6.1.1). Catalysed by aspartate aminotransferase: M621_08850.
  2-Oxoglutarate => Succinyl-CoA. 2-Oxoglutarate + CoA + NAD+ <=> Succinyl-CoA + CO2 + NADH + H+ (R08549, EC 1.2.1.105). Catalysed by 2-oxoglutarate dehydrogenase E1 component: M621_06375; dihydrolipoyl dehydrogenase: M621_16795, M621_21255, M621_24875; 2-oxoglutarate dehydrogenase E2 component (dihydrolipoamide succinyltransferase): M621_06380.
  2-Oxoadipate => Glutaryl-CoA. 2-Oxoadipate + CoA + NAD+ <=> Glutaryl-CoA + CO2 + NADH + H+ (R01933, EC 1.2.1.-). Catalysed by dihydrolipoyl dehydrogenase: M621_16795, M621_21255, M621_24875; 2-oxoglutarate dehydrogenase E2 component (dihydrolipoamide succinyltransferase): M621_06380.
  (S)-2-Acetolactate => (R)-Acetoin. (S)-2-Acetolactate <=> (R)-Acetoin + CO2 (R02948, EC 4.1.1.5). Catalysed by acetolactate decarboxylase: M621_18235.
  3-Methyl-2-oxobutanoic acid => 2-Methylpropanoyl-CoA. 3-Methyl-2-oxobutanoic acid + CoA + NAD+ <=> 2-Methylpropanoyl-CoA + CO2 + NADH + H+ (R01210, EC 1.2.1.25). Catalysed by dihydrolipoyl dehydrogenase: M621_16795, M621_21255, M621_24875.
  2-Oxobutanoate <=> (S)-2-Aminobutanoate. (S)-2-Aminobutanoate + 2-Oxoglutarate <=> 2-Oxobutanoate + L-Glutamate (R10991, EC 2.6.1.42). Catalysed by branched-chain amino acid aminotransferase: M621_24740.
  (S)-3-Methyl-2-oxopentanoic acid => (S)-2-Methylbutanoyl-CoA. (S)-3-Methyl-2-oxopentanoic acid + CoA + NAD+ <=> (S)-2-Methylbutanoyl-CoA + CO2 + NADH + H+ (R03171, EC 1.2.1.25). Catalysed by dihydrolipoyl dehydrogenase: M621_16795, M621_21255, M621_24875.
  Oxaloacetate <=> L-Aspartate. L-Aspartate + 2-Oxoglutarate <=> Oxaloacetate + L-Glutamate (R00355, EC 2.6.1.1). Catalysed by aspartate aminotransferase: M621_08850.
  alpha-Isopropylmalate => (2R,3S)-3-Isopropylmalate. (2R,3S)-3-Isopropylmalate <=> alpha-Isopropylmalate (R10170, EC 4.2.1.33). Catalysed by 3-isopropylmalate/(R)-2-methylmalate dehydratase large subunit: M621_03205; 3-isopropylmalate/(R)-2-methylmalate dehydratase small subunit: leuD.
  (2R,3S)-3-Isopropylmalate => 4-Methyl-2-oxopentanoate. (2R,3S)-3-Isopropylmalate + NAD+ <=> 4-Methyl-2-oxopentanoate + CO2 + NADH + H+ (R10052, EC 1.1.1.85). Catalysed by 3-isopropylmalate dehydrogenase: M621_03210.
  4-Methyl-2-oxopentanoate <=> L-Leucine. L-Leucine + 2-Oxoglutarate <=> 4-Methyl-2-oxopentanoate + L-Glutamate (R01090, EC 2.6.1.42). Catalysed by branched-chain amino acid aminotransferase: M621_24740.
  4-Methyl-2-oxopentanoate => 3-Methylbutanoyl-CoA. 4-Methyl-2-oxopentanoate + CoA + NAD+ <=> 3-Methylbutanoyl-CoA + CO2 + NADH + H+ (R01651, EC 1.2.1.25). Catalysed by dihydrolipoyl dehydrogenase: M621_16795, M621_21255, M621_24875.
  2-(2'-Methylthio)ethylmalic acid <=> 3-(2'-Methylthio)ethylmalic acid (R08620, EC 4.2.1.170). Catalysed by 3-isopropylmalate/(R)-2-methylmalate dehydratase large subunit: M621_03205.
  Links 2-Oxo-5-methylthiopentanoic acid and Homomethionine. 2-Oxo-5-methylthiopentanoic acid + L-Amino acid <=> Homomethionine + 2-Oxo acid (R08622, EC 2.6.1.-). Catalysed by branched-chain amino acid aminotransferase: M621_24740.
  2-(3'-Methylthio)propylmalic acid <=> 3-(3'-Methylthio)propylmalic acid (R08624, EC 4.2.1.170). Catalysed by 3-isopropylmalate/(R)-2-methylmalate dehydratase large subunit: M621_03205.
  Links 2-Oxo-6-methylthiohexanoic acid and Dihomomethionine. 2-Oxo-6-methylthiohexanoic acid + L-Amino acid <=> Dihomomethionine + 2-Oxo acid (R08626, EC 2.6.1.-). Catalysed by branched-chain amino acid aminotransferase: M621_24740.
  2-(4'-Methylthio)butylmalic acid <=> 3-(4'-Methylthio)butylmalic acid (R08628, EC 4.2.1.170). Catalysed by 3-isopropylmalate/(R)-2-methylmalate dehydratase large subunit: M621_03205.
  2-(5'-Methylthio)pentylmalic acid <=> 3-(5'-Methylthio)pentylmalic acid (R08634, EC 4.2.1.170). Catalysed by 3-isopropylmalate/(R)-2-methylmalate dehydratase large subunit: M621_03205.
  2-(6'-Methylthio)hexylmalic acid <=> 3-(6'-Methylthio)hexylmalic acid (R08641, EC 4.2.1.170). Catalysed by 3-isopropylmalate/(R)-2-methylmalate dehydratase large subunit: M621_03205.
  2-(7'-Methylthio)heptylmalic acid <=> 3-(7'-Methylthio)heptylmalic acid (R08645, EC 4.2.1.170). Catalysed by 3-isopropylmalate/(R)-2-methylmalate dehydratase large subunit: M621_03205.

[Modules complete in this genome]
  Valine/isoleucine biosynthesis, pyruvate => valine / 2-oxobutanoate => isoleucine (M00019)
  Ornithine biosynthesis, glutamate => ornithine (M00028)
  Citrate cycle, first carbon oxidation, oxaloacetate => 2-oxoglutarate (M00010)
  Citrate cycle, second carbon oxidation, 2-oxoglutarate => oxaloacetate (M00011)
  Leucine biosynthesis, 2-oxoisovalerate => 2-oxoisocaproate (M00432)
  Pyruvate oxidation, pyruvate => acetyl-CoA (M00307)
